One subsystem of salmonella.xml.me (danielhyduke/cobrapy), a genome-scale metabolic model of Salmonella enterica subsp. enterica serovar Typhimurium str. LT2: 40 reactions and 17 genes.

1. 1 4 alpha D glucan transport via diffusion extracellular to periplasm irreversible, EC 2.4.1.161
   1-4-alpha-D-glucan [extracellular] → 1-4-alpha-D-glucan [periplasm]
   Genes: lamB [STM4231]

2. N acetylneuraminate transport via diffusion extracellular to periplasm
   N-Acetylneuraminate [extracellular] ⇌ N-Acetylneuraminate [periplasm]
   Genes: ompF [STM0999] or ompC [STM2267]

3. adenosine transport via diffusion extracellular to periplasm
   Adenosine [extracellular] ⇌ Adenosine [periplasm]
   Genes: tsx [STM0413]

4. Adenosylcobalimin transport via ton system extermal
   H [periplasm] + Adenosylcobalamin [extracellular] → Adenosylcobalamin [periplasm] + H [cytoplasm]
   Genes: btuB [STM4130] and (tonB [STM1737] and exbD [STM3158] and exbB [STM3159])

5. aerobactin secretion to extracellular
   aerobactin-minus-Fe3 [periplasm] + H [periplasm] → aerobactin-minus-Fe3 [extracellular] + H [cytoplasm]

6. aerobactin transport via ton system extracellular
   Aerobactin [extracellular] + H [periplasm] → Aerobactin [periplasm] + H [cytoplasm]

7. Cobinamide transport via ton system extermal
   Cobinamide [extracellular] + H [periplasm] → Cobinamide [periplasm] + H [cytoplasm]
   Genes: btuB [STM4130] and (tonB [STM1737] and exbD [STM3158] and exbB [STM3159])

8. Cob 1 alamin transport via ton system extermal
   H [periplasm] + Cob-I-alamin [extracellular] → Cob-I-alamin [periplasm] + H [cytoplasm]
   Genes: btuB [STM4130] and (tonB [STM1737] and exbD [STM3158] and exbB [STM3159])

9. Coprogen transport via ton system extracellular
   coprogen [extracellular] + H [periplasm] → coprogen [periplasm] + H [cytoplasm]
   Genes: fhuE [STM1204] and (tonB [STM1737] and exbD [STM3158] and exbB [STM3159])

10. deoxyadenosine transport via diffusion extracellular to periplasm
   Deoxyadenosine [extracellular] ⇌ Deoxyadenosine [periplasm]
   Genes: tsx [STM0413]

11. deoxycytidine transport via diffusion extracellular to periplasm
   Deoxycytidine [extracellular] ⇌ Deoxycytidine [periplasm]
   Genes: tsx [STM0413]

12. Fatty acid dodecanoate transport via facilitated irreversible diffusion extracellular to periplasm
   Dodecanoate-n-C120 [extracellular] → Dodecanoate-n-C120 [periplasm]
   Genes: fadL [STM2391]

13. deoxyuridine transport via diffusion extracellular to periplasm
   Deoxyuridine [extracellular] ⇌ Deoxyuridine [periplasm]
   Genes: tsx [STM0413]

14. ferric 2 3 dihydroxybenzoylserine transport via ton system extracellular
   ferric-2-3-dihydroxybenzoylserine [extracellular] + H [periplasm] → ferric-2-3-dihydroxybenzoylserine [periplasm] + H [cytoplasm]
   Genes: cirA [STM2199] and (tonB [STM1737] and exbD [STM3158] and exbB [STM3159])

15. Fe III hydroxamine transport via ton system extracellular
   Fe-III-hydroxamate [extracellular] + H [periplasm] → Fe-III-hydroxamate [periplasm] + H [cytoplasm]
   Genes: fhuA [STM0191] and (tonB [STM1737] and exbD [STM3158] and exbB [STM3159])

16. ferrichrome transport via ton system extracellular
   Ferrichrome [extracellular] + H [periplasm] → Ferrichrome [periplasm] + H [cytoplasm]
   Genes: fhuA [STM0191] and (tonB [STM1737] and exbD [STM3158] and exbB [STM3159])

17. Fe enterobactin transport via ton system extracellular
   Fe-enterobactin [extracellular] + H [periplasm] → Fe-enterobactin [periplasm] + H [cytoplasm]
   Genes: fepA [STM0585] and (tonB [STM1737] and exbD [STM3158] and exbB [STM3159])

18. ferroxamine transport via ton system extracellular
   ferroxamine [extracellular] + H [periplasm] → H [cytoplasm] + ferroxamine [periplasm]
   Genes: fhuA [STM0191] and (tonB [STM1737] and exbD [STM3158] and exbB [STM3159])

19. D glucoseMaltotriose transport via diffusion extracellular to periplasm irreversible
   D-Glucose [extracellular] → D-Glucose [periplasm]
   Genes: lamB [STM4231]

20. Guanine transport via diffusion extracellular to periplasm
   Guanine [extracellular] ⇌ Guanine [periplasm]
   Genes: tsx [STM0413]

21. H2O transport via diffusion extracellular to periplasm
   H2O [extracellular] ⇌ H2O [periplasm]
   Genes: ompN [STM1473] or ompF [STM0999] or ompC [STM2267] or phoE [STM0320] or spontaneous or yshA [STM4016]

22. Hexadecanoate transport via facilitated irreversible diffusion extracellular to periplasm
   Hexadecanoate-n-C160 [extracellular] → Hexadecanoate-n-C160 [periplasm]
   Genes: fadL [STM2391]

23. Hexadecenoate transport via facilitated irreversible diffusion extracellular to periplasm
   Hexadecenoate-n-C161 [extracellular] → Hexadecenoate-n-C161 [periplasm]
   Genes: fadL [STM2391]

24. inosine transport via diffusion extracellular to periplasm
   Inosine [extracellular] ⇌ Inosine [periplasm]
   Genes: tsx [STM0413]

25. KDO 2 lipid IV A transport via vector periplasm to extracellular
   KDO-2-lipid-IV-A [periplasm] → KDO-2-lipid-IV-A [extracellular]

26. maltohexaose transport via diffusion extracellular to periplasm irreversible
   Maltohexaose [extracellular] → Maltohexaose [periplasm]
   Genes: lamB [STM4231]

27. maltopentaoseMaltotriose transport via diffusion extracellular to periplasm irreversible
   Maltopentaose [extracellular] → Maltopentaose [periplasm]
   Genes: lamB [STM4231]

28. Maltotriose transport via diffusion extracellular to periplasm irreversible
   Maltotriose [extracellular] → Maltotriose [periplasm]
   Genes: lamB [STM4231]

29. maltotetraoseMaltotriose transport via diffusion extracellular to periplasm irreversible
   Maltotetraose [extracellular] → Maltotetraose [periplasm]
   Genes: lamB [STM4231]

30. maltoseMaltotriose transport via diffusion extracellular to periplasm irreversible
   Maltose [extracellular] → Maltose [periplasm]
   Genes: lamB [STM4231]

31. myo inositol phosphate transport via diffusion extracellular to periplasm
   myo-Inositol-hexakisphosphate [extracellular] → myo-Inositol-hexakisphosphate [periplasm]

32. Octadecanoate transport via facilitated irreversible diffusion extracellular to periplasm
   octadecanoate-n-C180 [extracellular] → octadecanoate-n-C180 [periplasm]
   Genes: fadL [STM2391]

33. Octadecenoate n C181 transport via facilitated irreversible diffusion extracellular to periplasm
   octadecenoate-n-C181 [extracellular] → octadecenoate-n-C181 [periplasm]
   Genes: fadL [STM2391]

34. protoheme transport irreversible out via diffusion periplasm to extracellular
   Protoheme [periplasm] → Protoheme [extracellular]

35. Tetradecanoate transport via facilitated irreversible diffusion extracellular to periplasm
   tetradecanoate-n-C140 [extracellular] → tetradecanoate-n-C140 [periplasm]
   Genes: fadL [STM2391]

36. Tetradecenoate transport via facilitated irreversible diffusion extracellular to periplasm
   tetradecenoate-n-C141 [extracellular] → tetradecenoate-n-C141 [periplasm]
   Genes: fadL [STM2391]

37. uridine transport via diffusion extracellular to periplasm
   Uridine [extracellular] ⇌ Uridine [periplasm]
   Genes: tsx [STM0413]

38. Ferrioxamine G fe transport via ton system extermal
   Ferrioxamine-G-fe [extracellular] + H [periplasm] → H [cytoplasm] + Ferrioxamine-G-fe [periplasm]
   Genes: foxA [STM0364] and (tonB [STM1737] and exbD [STM3158] and exbB [STM3159])

39. Ferrioxamine B fe transport via diffusion extracellular to periplasm
   Ferrioxamine-B-fe [extracellular] ⇌ Ferrioxamine-B-fe [periplasm]
   Genes: foxA [STM0364]

40. Ferrioxamine E fe transport via diffusion extracellular to periplasm
   Ferrioxamine-E-fe [extracellular] ⇌ Ferrioxamine-E-fe [periplasm]
   Genes: foxA [STM0364]

Genes: lamB, ompF, ompC, tsx, btuB, tonB, exbD, exbB, fhuE, fadL, cirA, fhuA, fepA, ompN, phoE, yshA, foxA

Subsystem: Transport Outer Membrane